One subsystem of iJN1462 (nk17111025-hub/ATCC23270-GEM), a genome-scale metabolic model of Pseudomonas putida KT2440: 2 reactions.
The model file names no subsystems; reactions are grouped by the subsystem or pathway that their identifiers have in BiGG, VMH, KEGG or MetaCyc, so a group may be only a fragment of its pathway.

Boundary reactions, cytosol, leaves the system: 5 deoxyribose; S Adenosyl 4 methylthio 2 oxobutanoate.

Subsystem: Intracellular demand